Selenocompound metabolism - Lactobacillus johnsonii N6.2
KEGG pathway ljn00450
Organism: Lactobacillus johnsonii N6.2 (Prokaryotes > Bacteria > Bacilli > Lactobacillus)
Derived from the reference map by orthology, which does not show that the pathway is active here.
Class: Metabolism > Metabolism of other amino acids

[Reactions]
L-Selenocysteine => L-Alanine + Hydrogen selenide. L-Selenocysteine + Reduced acceptor <=> Hydrogen selenide + L-Alanine + Acceptor (R03599, EC 4.4.1.16). Catalysed by cysteine desulfurase / selenocysteine lyase: T285_05075.
L-Selenocystathionine => Selenohomocysteine. L-Selenocystathionine + H2O <=> Selenohomocysteine + Ammonia + Pyruvate (R04941, EC 4.4.1.13). Catalysed by cysteine-S-conjugate beta-lyase: T285_06185.
L-Selenomethionine => Selenomethionyl-tRNA(Met). ATP + L-Selenomethionine + tRNA(Met) <=> AMP + Diphosphate + Selenomethionyl-tRNA(Met) (R04773, EC 6.1.1.10). Catalysed by methionyl-tRNA synthetase: T285_01130.
Selenite => Hydrogen selenide. Hydrogen selenide + 3 NADP+ + 3 H2O <=> Selenite + 3 NADPH + 5 H+ (R03596, EC 1.8.1.9). Catalysed by thioredoxin reductase (NADPH): T285_06540.
Methylselenic acid => Methaneselenol. 2 NADPH + 2 H+ + Methylselenic acid <=> 2 NADP+ + 2 H2O + Methaneselenol (R09372, EC 1.8.1.9). Catalysed by thioredoxin reductase (NADPH): T285_06540.
